One subsystem of Model Exported from COBRA Toolbox (hongzhonglu/yeast_GEM_multi_omics_analysis), a genome-scale metabolic model of Saccharomyces cerevisiae S288C: 13 reactions and 12 genes.

1. thiosulfate:cyanide sulfurtranserase
   hydrogen cyanide + thiosulfate <=> 2 H+ + sulphite + thiocyanate  (cytoplasm)
   Genes: TUM1 or RDL1 or RDL2
   Note: added after new annotation (PR #142) | MetaNetX ID curated (PR #220) | model.S(606,3687) curated (PR #222)

2. hypotaurine:NAD+ oxidoreductase
   H2O + NAD + hypotaurine => H+ + NADH + taurine  (cytoplasm)

3. FMNH2-dependent alkanesulfonate monooxygenase
   FMNH2 + oxygen + 2-hydroxyethane-1-sulfonate => FMN + glycolaldehyde + 2 H+ + H2O + sulphite  (cytoplasm)

4. sulfite reductase (NADPH2)
   4 H+ + 3 NADPH + sulphite => 3 H2O + hydrogen sulfide + 3 NADP(+)  (cytoplasm)
   Genes: MET10 and MET5
   Note: model.S(601,786) curated (PR #222)

5. Hydrogen sulfide oxidation
   hydrogen sulfide + 2 oxygen => H+ + sulphate  (cytoplasm)
   Note: added after the Biolog update (PR #149); general sulfur metabolism_S Source

6. sulfate adenylyltransferase (ADP)
   ADP + H+ + sulphate => 5'-adenylyl sulfate + phosphate  (cytoplasm)
   Genes: APA1

7. adenylyl-sulfate kinase
   5'-adenylyl sulfate + ATP => 3'-phospho-5'-adenylyl sulfate + ADP + H+  (cytoplasm)
   Genes: MET14

8. phosphoadenylyl-sulfate reductase (thioredoxin)
   3'-phospho-5'-adenylyl sulfate + TRX1 => adenosine 3',5'-bismonophosphate + H+ + sulphite + TRX1 disulphide  (cytoplasm)
   Genes: (TRX2 and MET16) or (TRX1 and MET16)
   Note: model.S(601,680) curated (PR #222)

9. 3',5'-bisphosphate nucleotidase
   adenosine 3',5'-bismonophosphate + H2O => AMP + phosphate  (cytoplasm)
   Genes: MET22

10. 3-mercaptopyruvate sulfurtransferase
   TRX1 + 3-mercaptopyruvate <=> hydrogen sulfide + pyruvate + TRX1 disulphide  (cytoplasm)
   Genes: TUM1
   Note: Sulfur volatiles curation (PR #296)

11. trithionate thiosulfohydrolase
   H2O + trithionate <=> sulphate + thiosulfate  (cytoplasm)
   Note: Sulfur volatiles curation (PR #296)

12. L-cysteine hydrogen-sulfide-lyase (deaminating; pyruvate-forming)
   H2O + L-cysteine <=> ammonium + pyruvate + hydrogen sulfide  (cytoplasm)
   Genes: IRC7
   Note: Sulfur volatiles curation (PR #296)

13. L-cysteine:2-oxoglutarate aminotransferase
   2-oxoglutarate + L-cysteine <=> L-glutamate + 3-mercaptopyruvate  (cytoplasm)
   Note: Sulfur volatiles curation (PR #296)

Subsystem: Sulfur metabolism